Cardiolipin Biosynthesis CL(15:0/15:0/24:0/24:0) (SMP0278864)

Organism: Mus musculus
Category: Metabolite Pathway / Metabolic

Summary
Cardiolipin (CL) is an important component of the inner mitochondrial membrane where it constitutes about 20% of the total lipid composition. It is essential for the optimal function of numerous enzymes that are involved in mitochondrial energy metabolism (Wikipedia). Cardiolipin biosynthesis occurs mainly in the mitochondria, but there also exists an alternative synthesis route for CDP-diacylglycerol that takes place in the endoplasmic reticulum. This second route may supplement this pathway. All membrane-localized enzymes are coloured dark green in the image. First, dihydroxyacetone phosphate (or glycerone phosphate) from glycolysis is used by the cytosolic enzyme glycerol-3-phosphate dehydrogenase [NAD(+)] to synthesize sn-glycerol 3-phosphate. Second, the mitochondrial outer membrane enzyme glycerol-3-phosphate acyltransferase esterifies an acyl-group to the sn-1 position of sn-glycerol 3-phosphate to form 1-acyl-sn-glycerol 3-phosphate (lysophosphatidic acid or LPA). Third, the enzyme 1-acyl-sn-glycerol-3-phosphate acyltransferase converts LPA into phosphatidic acid (PA or 1,2-diacyl-sn-glycerol 3-phosphate) by esterifying an acyl-group to the sn-2 position of the glycerol backbone. PA is then transferred to the inner mitochondrial membrane to continue cardiolipin synthesis. Fourth, magnesium-dependent phosphatidate cytidylyltransferase catalyzes the conversion of PA into CDP-diacylglycerol. Fifth, CDP-diacylglycerol--glycerol-3-phosphate 3-phosphatidyltransferase synthesizes phosphatidylglycerophosphate (PGP). Sixth, phosphatidylglycerophosphatase and protein-tyrosine phosphatase dephosphorylates PGP to form phosphatidylglycerol (PG). Last, cardiolipin synthase catalyzes the synthesis of cardiolipin by transferring a phosphatidyl group from a second CDP-diacylglycerol to PG. It requires a divalent metal cation cofactor.

Proteins
Glycerol-3-phosphate dehydrogenase [NAD(+)], cytoplasmic (Gpd1, P13707); Glycerol-3-phosphate dehydrogenase [NAD(+)], cytoplasmic (Gpd1, Q5DTS5); 1-Acyl-sn-glycerol-3-phosphate acyltransferase epsilon (Agpat5, Q9D1E8); 1-acyl-sn-glycerol-3-phosphate acyltransferase epsilon (Agpat5, Q8CGN6); Phosphatidate cytidylyltransferase 2 (Cds2, Q99L43); Phosphatidate cytidylyltransferase 2 (Cds2, Q6NSU1); CDP-diacylglycerol--glycerol-3-phosphate 3-phosphatidyltransferase, mitochondrial (Pgs1, Q8BHF7); CDP-diacylglycerol--glycerol-3-phosphate 3-phosphatidyltransferase, mitochondrial (Pgs1, Q8R4R7); Phosphatidylglycerophosphatase and protein-tyrosine phosphatase 1 (Ptpmt1, Q66GT5); Phosphatidylglycerophosphatase and protein-tyrosine phosphatase 1 (Ptpmt1, Q9D622); Glycerol-3-phosphate acyltransferase; Cardiolipin synthase

Genes in the diagram
Gpam, Crls1

Metabolites
CDP-DG(15:0/15:0); CDP-DG(24:0/24:0); Coenzyme A; Cytidine monophosphate; Cytidine triphosphate; Dihydroxyacetone phosphate; Glycerol 3-phosphate; Hydrogen Ion; LysoPA(15:0/0:0); NAD; NADH; PA(15:0/15:0); Pentadecanoyl-CoA; PG(16:0/16:0); PGP(15:0/15:0); Phosphate; Pyrophosphate; Water

Reactions among these elements
1. Dihydroxyacetone phosphate + NADH => Glycerol 3-phosphate + NAD; enzyme: Glycerol-3-phosphate dehydrogenase [NAD(+)], cytoplasmic (Gpd1)
2. CDP-DG(15:0/15:0) + Glycerol 3-phosphate => PGP(15:0/15:0) + Cytidine monophosphate; enzyme: CDP-diacylglycerol--glycerol-3-phosphate 3-phosphatidyltransferase, mitochondrial
3. Pentadecanoyl-CoA + Glycerol 3-phosphate => Coenzyme A + LysoPA(15:0/0:0); enzyme: Glycerol-3-phosphate acyltransferase (Gpam), glycerol-3-phosphate acyltransferase
4. LysoPA(15:0/0:0) + Pentadecanoyl-CoA => Coenzyme A + PA(15:0/15:0); enzyme: 1-Acyl-sn-glycerol-3-phosphate acyltransferase epsilon

References
PMID 3027100, PMID 3755721, PMID 3015943, PMID 1721057, PMID 16682971, PMID 16141072